Cardiolipin Biosynthesis CL(22:6(4Z,7Z,10Z,13Z,16Z,19Z)/14:0/16:0/22:5(4Z,7Z,10Z,13Z,16Z)) (SMP0308685)

Organism: Mus musculus
Category: Metabolite Pathway / Metabolic

Summary:
Cardiolipin (CL) is an important component of the inner mitochondrial membrane where it constitutes about 20% of the total lipid composition. It is essential for the optimal function of numerous enzymes that are involved in mitochondrial energy metabolism (Wikipedia). Cardiolipin biosynthesis occurs mainly in the mitochondria, but there also exists an alternative synthesis route for CDP-diacylglycerol that takes place in the endoplasmic reticulum. This second route may supplement this pathway. All membrane-localized enzymes are coloured dark green in the image. First, dihydroxyacetone phosphate (or glycerone phosphate) from glycolysis is used by the cytosolic enzyme glycerol-3-phosphate dehydrogenase [NAD(+)] to synthesize sn-glycerol 3-phosphate. Second, the mitochondrial outer membrane enzyme glycerol-3-phosphate acyltransferase esterifies an acyl-group to the sn-1 position of sn-glycerol 3-phosphate to form 1-acyl-sn-glycerol 3-phosphate (lysophosphatidic acid or LPA). Third, the enzyme 1-acyl-sn-glycerol-3-phosphate acyltransferase converts LPA into phosphatidic acid (PA or 1,2-diacyl-sn-glycerol 3-phosphate) by esterifying an acyl-group to the sn-2 position of the glycerol backbone. PA is then transferred to the inner mitochondrial membrane to continue cardiolipin synthesis. Fourth, magnesium-dependent phosphatidate cytidylyltransferase catalyzes the conversion of PA into CDP-diacylglycerol. Fifth, CDP-diacylglycerol--glycerol-3-phosphate 3-phosphatidyltransferase synthesizes phosphatidylglycerophosphate (PGP). Sixth, phosphatidylglycerophosphatase and protein-tyrosine phosphatase dephosphorylates PGP to form phosphatidylglycerol (PG). Last, cardiolipin synthase catalyzes the synthesis of cardiolipin by transferring a phosphatidyl group from a second CDP-diacylglycerol to PG. It requires a divalent metal cation cofactor.

Reactions among these elements:
1. Dihydroxyacetone phosphate + NADH => Glycerol 3-phosphate + NAD; enzyme: Glycerol-3-phosphate dehydrogenase [NAD(+)], cytoplasmic (Gpd1)
2. Docosahexaenoyl-CoA + Glycerol 3-phosphate => Coenzyme A + LysoPA(22:6(4Z,7Z,10Z,13Z,16Z,19Z)/0:0); enzyme: Glycerol-3-phosphate acyltransferase (Gpam)

Proteins:
Glycerol-3-phosphate dehydrogenase [NAD(+)], cytoplasmic (Gpd1, P13707); Glycerol-3-phosphate dehydrogenase [NAD(+)], cytoplasmic (Gpd1, Q5DTS5); 1-Acyl-sn-glycerol-3-phosphate acyltransferase epsilon (Agpat5, Q9D1E8); 1-acyl-sn-glycerol-3-phosphate acyltransferase epsilon (Agpat5, Q8CGN6); Phosphatidate cytidylyltransferase 2 (Cds2, Q99L43); Phosphatidate cytidylyltransferase 2 (Cds2, Q6NSU1); CDP-diacylglycerol--glycerol-3-phosphate 3-phosphatidyltransferase, mitochondrial (Pgs1, Q8BHF7); CDP-diacylglycerol--glycerol-3-phosphate 3-phosphatidyltransferase, mitochondrial (Pgs1, Q8R4R7); Phosphatidylglycerophosphatase and protein-tyrosine phosphatase 1 (Ptpmt1, Q66GT5); Phosphatidylglycerophosphatase and protein-tyrosine phosphatase 1 (Ptpmt1, Q9D622); Glycerol-3-phosphate acyltransferase; Cardiolipin synthase

Genes in the diagram:
Gpam, Crls1

Metabolites:
CDP-DG(16:0/22:5(4Z,7Z,10Z,13Z,16Z)); Coenzyme A; Cytidine monophosphate; Cytidine triphosphate; Dihydroxyacetone phosphate; Docosahexaenoyl-CoA; Glycerol 3-phosphate; Hydrogen Ion; LysoPA(22:6(4Z,7Z,10Z,13Z,16Z,19Z)/0:0); NAD; NADH; PA(22:6(4Z,7Z,10Z,13Z,16Z,19Z)/14:0); PG(16:0/16:0); Phosphate; Pyrophosphate; Tetradecanoyl-CoA ; Water

References:
PMID 3027100, PMID 3755721, PMID 3015943, PMID 1721057, PMID 16682971, PMID 16141072